One subsystem of bin36.mdl (vicru93/Community-scale-metabolic-modelling-in-AD), a genome-scale metabolic model of an organism or community that the file does not name: 5 reactions and 9 genes.
The model file names no subsystems; reactions are grouped by the subsystem or pathway that their identifiers have in BiGG, VMH, KEGG or MetaCyc, so a group may be only a fragment of its pathway.

1. oxaloacetate carboxy-lyase (pyruvate-forming), EC 1.1.1.40, 4.1.1.3, 4.1.1.112, 1.1.1.38
   Oxaloacetate + H+ → CO2 + Pyruvate  (cytosol)
   Genes: bin36.fa_assembly.RAST.CDS.483
   Rhea 15642, 15644; KEGG R00217; MetaNetX MNXR102097

2. ATP:pyruvate,phosphate phosphotransferase, EC 2.7.9.1
   ATP + Phosphate + Pyruvate → PPi + AMP + Phosphoenolpyruvate + 2 H+  (cytosol)
   Genes: bin36.fa_assembly.RAST.CDS.2201 and bin36.fa_assembly.RAST.CDS.2201_mRNA
   Rhea 10759; KEGG R00206; MetaNetX MNXR103107

3. Acetyl-CoA:formate C-acetyltransferase, EC 2.3.1.54
   CoA + Pyruvate → Acetyl-CoA + Formate  (cytosol)
   Genes: bin36.fa_assembly.RAST.CDS.1908_mRNA and bin36.fa_assembly.RAST.CDS.1908
   Rhea 11847; KEGG R00212; MetaNetX MNXR102514

4. Acetyl phosphate phosphohydrolase, EC 3.6.1.7
   H2O + Acetylphosphate → Phosphate + Acetate + H+  (cytosol)
   Genes: bin36.fa_assembly.RAST.CDS.885 and bin36.fa_assembly.RAST.CDS.885_mRNA
   KEGG R00317; MetaNetX MNXR95427

5. (R)-S-Lactoylglutathione methylglyoxal-lyase (isomerizing), EC 4.4.1.5
   (R)-S-Lactoylglutathione ⇌ GSH + 2-Oxopropanal  (cytosol)
   Genes: bin36.fa_assembly.RAST.CDS.217 and bin36.fa_assembly.RAST.CDS.217_mRNA
   Rhea 19072; KEGG R02530; MetaNetX MNXR100355

Subsystem: Pyruvate metabolism